AGORA2 Bifidobacterium breve JCM 7017: Phenylalanine metabolism
Organism: Bifidobacterium breve JCM 7017
10 reactions and 10 genes.

1. 3-deoxy-D-arabino-heptulosonate 7-phosphate synthetase (DDPA), EC 4.1.2.15
   D-Erythrose 4-phosphate + H2O + Phosphoenolpyruvate -> 2-Dehydro-3-deoxy-D-arabino-heptonate 7-phosphate + phosphate  (cytosol)
   Genes: unknown gene and (B7017_RS08355 or B7017_RS08350) and unknown gene

2. 3-dehydroquinate synthase (DHQS), EC 4.2.3.4
   2-Dehydro-3-deoxy-D-arabino-heptonate 7-phosphate -> 3-Dehydroquinate + phosphate  (cytosol)
   Genes: B7017_RS04380

3. 3-dehydroquinate dehydratase, irreversible (DHQTi), EC 4.2.1.10
   3-Dehydroquinate -> 3-Dehydroshikimate + H2O  (cytosol)
   Genes: B7017_RS04385

4. shikimate dehydrogenase (SHK3Dr), EC 1.1.1.25
   3-Dehydroshikimate + H+ + NADPH <-> NADP+ + Shikimate  (cytosol)
   Genes: B7017_RS05030

5. shikimate kinase (SHKK), EC 2.7.1.71
   ATP + Shikimate -> ADP + H+ + Shikimate 5-phosphate  (cytosol)
   Genes: B7017_RS04380

6. 3-phosphoshikimate 1-carboxyvinyltransferase (PSCVT), EC 2.5.1.19
   Phosphoenolpyruvate + Shikimate 5-phosphate <-> 5-O-(1-Carboxyvinyl)-3-phosphoshikimate + phosphate  (cytosol)
   Genes: B7017_RS03720

7. chorismate synthase (CHORS), EC 4.2.3.5
   5-O-(1-Carboxyvinyl)-3-phosphoshikimate -> chorismate + phosphate  (cytosol)
   Genes: B7017_RS04375

8. L-arogenate:2-oxoglutarate aminotransferase (LARGNAT), EC 2.6.1.57
   L-Arogenate + Oxaloacetate <-> L-aspartate + Prephenate  (cytosol)
   Genes: B7017_RS05045

9. prephenate dehydratase (PPNDH), EC 4.2.1.51
   H+ + Prephenate -> CO2 + H2O + keto-phenylpyruvate  (cytosol)
   Genes: B7017_RS05925

10. Phenylalanine Transaminase (PHETA1), EC 2.6.1.1, 2.6.1.42, 2.6.1.5, 2.6.1.57, 2.6.1.58, 2.6.1.9
   2-Oxoglutarate + L-phenylalanine <-> L-glutamate + keto-phenylpyruvate  (cytosol)
   Genes: B7017_RS05045 or (unknown gene and B7017_RS06290)

Genes: B7017_RS04375, B7017_RS08355, B7017_RS08350, B7017_RS04380, B7017_RS04385, B7017_RS05045, B7017_RS06290, B7017_RS05925, B7017_RS03720, B7017_RS05030